SRR9220518.asm1 (Gibbons-Lab/2021_microbiome_course_data): Purine and Pyrimidine Biosynthesis
Organism: an organism or community that the file does not name
28 reactions and 31 genes.
The model file names no subsystems; reactions are grouped by the subsystem or pathway that their identifiers have in BiGG, VMH, KEGG or MetaCyc, so a group may be only a fragment of its pathway.

1. Adenylosuccinate synthase, EC 6.3.4.4
   L-Aspartate + GTP + IMP -> N6-(1,2-Dicarboxyethyl)-AMP + GDP + 2 H+ + Phosphate  (cytosol)
   Genes: k141_28_76

2. Adenylsuccinate lyase, EC 4.3.2.2
   N6-(1,2-Dicarboxyethyl)-AMP <-> AMP + Fumarate  (cytosol)
   Genes: k141_24_142 or k141_30_100

3. Adenylosuccinate lyase, EC 4.3.2.2
   (S)-2-[5-Amino-1-(5-phospho-D-ribosyl)imidazole-4-carboxamido]succinate <-> 5-Amino-1-(5-Phospho-D-ribosyl)imidazole-4-carboxamide + Fumarate  (cytosol)
   Genes: k141_24_142 or k141_30_100

4. Phosphoribosylaminoimidazolecarboxamide formyltransferase, EC 2.1.2.3
   10-Formyltetrahydrofolate + 5-Amino-1-(5-Phospho-D-ribosyl)imidazole-4-carboxamide <-> 5-Formamido-1-(5-phospho-D-ribosyl)imidazole-4-carboxamide + 5,6,7,8-Tetrahydrofolate  (cytosol)
   Genes: k141_24_71

5. IMP cyclohydrolase, EC 2.1.2.3, 3.5.4.10
   H2O + IMP <-> 5-Formamido-1-(5-phospho-D-ribosyl)imidazole-4-carboxamide  (cytosol)
   Genes: k141_24_71

6. Phosphoribosylglycinamide formyltransferase, EC 2.1.2.2
   10-Formyltetrahydrofolate + N1-(5-Phospho-D-ribosyl)glycinamide <-> N2-Formyl-N1-(5-phospho-D-ribosyl)glycinamide + H+ + 5,6,7,8-Tetrahydrofolate  (cytosol)
   Genes: k141_30_61 or k141_30_62 or k141_30_68

7. Phosphoribosylformylglycinamidine synthase, EC 6.3.5.3
   ATP + N2-Formyl-N1-(5-phospho-D-ribosyl)glycinamide + L-Glutamine + H2O -> ADP + 2-(Formamido)-N1-(5-phospho-D-ribosyl)acetamidine + L-Glutamate + 2 H+ + Phosphate  (cytosol)
   Genes: k141_30_66

8. Phosphoribosylaminoimidazole synthase, EC 6.3.3.1
   ATP + 2-(Formamido)-N1-(5-phospho-D-ribosyl)acetamidine -> ADP + 5-amino-1-(5-phospho-D-ribosyl)imidazole + H+ + Phosphate  (cytosol)
   Genes: k141_30_61 or k141_30_62

9. Phosphoribosylaminoimidazole carboxylase, EC 6.3.4.18
   5-amino-1-(5-phospho-D-ribosyl)imidazole + ATP + Bicarbonate -> 5-phosphoribosyl-5-carboxyaminoimidazole + ADP + H+ + Phosphate  (cytosol)
   Genes: k141_30_51 or k141_30_52

10. Phosphoribosylaminoimidazole carboxylase (mutase rxn), EC 5.4.99.18
   5-amino-1-(5-phospho-D-ribosyl)imidazole-4-carboxylate <-> 5-phosphoribosyl-5-carboxyaminoimidazole  (cytosol)
   Genes: k141_30_51

11. Fumarate dependent DHORD, EC 1.3.98.1
   (S)-Dihydroorotate + Fumarate -> Orotate + Succinate  (cytosol)
   Genes: k141_14_54

12. Orotate phosphoribosyltransferase, EC 2.4.2.10
   Orotidine 5'-phosphate + Diphosphate <-> Orotate + 5-Phospho-alpha-D-ribose 1-diphosphate  (cytosol)
   Genes: k141_30_337

13. Glutamine phosphoribosyldiphosphate amidotransferase, EC 2.4.2.14
   L-Glutamine + H2O + 5-Phospho-alpha-D-ribose 1-diphosphate -> L-Glutamate + Diphosphate + 5-Phospho-beta-D-ribosylamine  (cytosol)
   Genes: k141_30_63

14. Phosphoribosylglycinamide synthase, EC 6.3.4.13
   ATP + Glycine + 5-Phospho-beta-D-ribosylamine <-> ADP + N1-(5-Phospho-D-ribosyl)glycinamide + H+ + Phosphate  (cytosol)
   Genes: k141_30_61 or k141_30_62

15. GAR transformylase-T, EC 2.1.2.-
   ATP + Formate + N1-(5-Phospho-D-ribosyl)glycinamide -> ADP + N2-Formyl-N1-(5-phospho-D-ribosyl)glycinamide + H+ + Phosphate  (cytosol)
   Genes: k141_30_68

16. Aspartate carbamoyltransferase, EC 2.1.3.2
   L-Aspartate + Carbamoyl phosphate -> N-Carbamoyl-L-aspartate + H+ + Phosphate  (cytosol)
   Genes: k141_30_331 or k141_30_80

17. Dihydroorotase, EC 3.5.2.3
   (S)-Dihydroorotate + H2O <-> N-Carbamoyl-L-aspartate + H+  (cytosol)
   Genes: k141_30_331 or k141_30_333

18. CTP synthase (glutamine), EC 6.3.4.2
   ATP + L-Glutamine + H2O + UTP -> ADP + CTP + L-Glutamate + 2 H+ + Phosphate  (cytosol)
   Genes: k141_30_274

19. Dihydoorotic acid dehydrogenase (quinone8)
   (S)-Dihydroorotate + Ubiquinone-8 -> Orotate + Ubiquinol-8  (cytosol)
   Genes: k141_14_54 or k141_30_336

20. Dihydroorotic acid (menaquinone-8)
   (S)-Dihydroorotate + Menaquinone 8 -> Menaquinol 8 + Orotate  (cytosol)
   Genes: k141_14_54 or k141_30_336 or (k141_30_335 and k141_30_336)

21. Dihydoorotic acid dehydrogenase  irreversible, EC 1.3.99.11
   (S)-Dihydroorotate + O2 -> Hydrogen peroxide + Orotate  (cytosol)
   Genes: k141_30_336

22. IMP dehydrogenase, EC 1.1.1.205
   H2O + IMP + Nicotinamide adenine dinucleotide -> H+ + Nicotinamide adenine dinucleotide - reduced + Xanthosine 5'-phosphate  (cytosol)
   Genes: k141_30_354 or k141_35_316 or (k141_30_354 and k141_35_316)

23. GMP synthase, EC 6.3.5.2
   ATP + Ammonium + Xanthosine 5'-phosphate -> AMP + GMP + 2 H+ + Diphosphate  (cytosol)
   Genes: k141_30_250 or k141_35_59

24. Guanylate kinase  GMPdATP, EC 2.7.4.8
   DATP + GMP <-> DADP + GDP  (cytosol)
   Genes: k141_30_82

25. GMP synthase, EC 6.3.5.2
   ATP + L-Glutamine + H2O + Xanthosine 5'-phosphate -> AMP + L-Glutamate + GMP + 2 H+ + Diphosphate  (cytosol)
   Genes: k141_30_250 or k141_35_59

26. Orotidine-5'-phosphate decarboxylase, EC 4.1.1.23
   H+ + Orotidine 5'-phosphate -> CO2 + UMP  (cytosol)
   Genes: k141_30_334 or k141_30_337 or k141_30_81

27. Phosphoribosylaminoimidazolesuccinocarboxamide synthase, EC 6.3.2.6
   5-amino-1-(5-phospho-D-ribosyl)imidazole-4-carboxylate + L-Aspartate + ATP -> (S)-2-[5-Amino-1-(5-phospho-D-ribosyl)imidazole-4-carboxamido]succinate + ADP + H+ + Phosphate  (cytosol)
   Genes: k141_30_67

28. YUMP synthetase
   Alpha-D-Ribose 5-phosphate + Uracil <-> H2O + Pseudouridine 5 phosphate  (cytosol)
   Genes: k141_15_53 or k141_24_68 or k141_35_205 or k141_35_337 or (k141_15_53 and k141_24_68)